blankName (saracardoso/Metabolic_Models): Glycosphingolipid metabolism
Organism: Homo sapiens
21 reactions and 78 genes.

- glucosylceramide pool + H2O => ceramide pool + glucose in the lysosome. MAR00787 (EC 3.2.1.45), encoded by GBA1 or SAPCD1.
- dehydroepiandrosterone sulfate + H2O => dehydroepiandrosterone + H+ + sulfate in the cytosol. MAR00794 (EC 3.1.6.2), encoded by STS.
- H2O + SM pool => ceramide pool + H+ + phosphocholine in the lysosome. MAR00797 (EC 3.1.4.12), encoded by SMPD3 or SMPD2 or SMPD4 or SMPD1 or ENPP7.
- globoside + H2O => globotriaosylceramide + N-acetylgalactosamine in the lysosome. MAR00808 (EC 3.2.1.52), encoded by HEXB or HEXD or HEXA.
- globotriaosylceramide + H2O => galactose + LacCer pool in the lysosome. MAR00804 (EC 3.2.1.52), encoded by HEXB or HEXD or HEXA.
- GM1 + H2O => galactose + GM2 in the lysosome. MAR00832 (EC 3.2.1.23), encoded by LCT and GLB1L and GLB1 and TMPPE. Closed in the default model.
- GM2 + GM2A => GM2A-GM2 in the lysosome. MAR00835, encoded by GM2A.
- GM2A-GM2 + H2O => GM2A + GM3 + N-acetylgalactosamine in the lysosome. MAR00836 (EC 3.2.1.52), encoded by HEXB or HEXD or HEXA.
- GM3 + H2O => LacCer pool + N-acetylneuraminate in the lysosome. MAR00826 (EC 3.2.1.18), encoded by NEU2 or NEU3 or NEU4 or NEU1.
- H2O + psychosine => galactose + sphingosine in the lysosome. MAR00914 (EC 3.2.1.46), encoded by GALC. PMID 8281145.
- ceramide pool + UDP-galactose => D-galactosyl-N-acylsphingosine + H+ + UDP in the cytosol. MAR00919 (EC 2.4.1.45), encoded by UGT8. PMID 9125199, 423891, 423891, 423891, 9125199, 9125199.
- D-galactosyl-N-acylsphingosine + UDP-galactose => digalactosylceramide + H+ + UDP in the cytosol. MAR00924 (EC 2.4.1.-), encoded by GLT8D1 or B4GALT7 or PIGV or PIGB or POMGNT1 or B4GALT1 or UGGT2 or GALNTL5 or GALNT7 or B4GALT2 or A4GNT or B4GALT6 or PIGZ or GLT8D2 or B4GALT4 or GCNT7 or STT3A or UGGT1 or B4GALNT3 or PIGM or OGT or GBGT1 or B3GNT7 or B4GALT5 or B4GALT3 or B3GALT2 or B3GALNT2 or POGLUT1 or STT3B or B4GALNT2 or MGAT5B or B3GNT2 or B3GALT1 or FUT9 or POFUT3 or QTGAL or B3GNT4 or B3GNT5 or B3GNT8 or B3GNT3 or FUT7 or B4GALNT4 or B3GALT5 or B3GLCT or ALG1L1P or FUT4 or POFUT4 or B3GNT6 or GLT6D1 or MGAT4D or B3GNT9 or ALG1L2. PMID 7930586, 7930586, 7930586.
- ceramide pool + UDP-galactose => D-galactosyl-N-acylsphingosine + H+ + UDP in the Golgi apparatus. MAR00920 (EC 2.4.1.45), encoded by UGT8. PMID 9125199, 423891, 423891, 423891, 9125199, 9125199.
- D-galactosyl-N-acylsphingosine + UDP-galactose => digalactosylceramide + H+ + UDP in the Golgi apparatus. MAR00925 (EC 2.4.1.-), encoded by GLT8D1 or B4GALT7 or PIGV or PIGB or POMGNT1 or B4GALT1 or UGGT2 or GALNTL5 or GALNT7 or B4GALT2 or A4GNT or B4GALT6 or PIGZ or GLT8D2 or B4GALT4 or GCNT7 or STT3A or UGGT1 or B4GALNT3 or PIGM or OGT or GBGT1 or B3GNT7 or B4GALT5 or B4GALT3 or B3GALT2 or B3GALNT2 or POGLUT1 or STT3B or B4GALNT2 or MGAT5B or B3GNT2 or B3GALT1 or FUT9 or POFUT3 or QTGAL or B3GNT4 or B3GNT5 or B3GNT8 or B3GNT3 or FUT7 or B4GALNT4 or B3GALT5 or B3GLCT or ALG1L1P or FUT4 or POFUT4 or B3GNT6 or GLT6D1 or MGAT4D or B3GNT9 or ALG1L2. PMID 7930586, 7930586, 7930586. Closed in the default model.
- ceramide pool + UDP-galactose => D-galactosyl-N-acylsphingosine + H+ + UDP in the endoplasmic reticulum. MAR00921 (EC 2.4.1.45), encoded by UGT8. PMID 9125199, 423891, 423891, 423891, 9125199, 9125199.
- glucosylceramide pool + UDP-galactose => H+ + LacCer pool + UDP in the cytosol. MAR00926 (EC 2.4.1.-), encoded by GLT8D1 or B4GALT7 or PIGV or PIGB or POMGNT1 or B4GALT1 or UGGT2 or GALNTL5 or GALNT7 or B4GALT2 or A4GNT or B4GALT6 or PIGZ or GLT8D2 or B4GALT4 or GCNT7 or STT3A or UGGT1 or B4GALNT3 or PIGM or OGT or GBGT1 or B3GNT7 or B4GALT5 or B4GALT3 or B3GALT2 or B3GALNT2 or POGLUT1 or STT3B or B4GALNT2 or MGAT5B or B3GNT2 or B3GALT1 or FUT9 or POFUT3 or QTGAL or B3GNT4 or B3GNT5 or B3GNT8 or B3GNT3 or FUT7 or B4GALNT4 or B3GALT5 or B3GLCT or ALG1L1P or FUT4 or POFUT4 or B3GNT6 or GLT6D1 or MGAT4D or B3GNT9 or ALG1L2. PMID 11172001, 11172001, 11172001. Closed in the default model.
- UDP-galactose + ceramide pool => H+ + UDP + D-galactosyl-N-acylsphingosine in the extracellular. N-Acylsphingosine Galactosyltransferase (EC 2.4.1.47), no gene assigned. PMID 423891, 9125199. Closed in the default model.
- UDP-galactose + ceramide pool => H+ + UDP + D-galactosyl-N-acylsphingosine in the nucleus. N-Acylsphingosine Galactosyltransferase (EC 2.4.1.47), no gene assigned. PMID 423891, 9125199. Closed in the default model.
- H2O + sulfatide => D-galactosyl-N-acylsphingosine + H+ + sulfate in the lysosome. MAR00790 (EC 3.1.6.8), encoded by ARSD or ARSA or ARSL. Closed in the default model.
- D-galactosyl-N-acylsphingosine + PAPS => H+ + PAP + sulfatide in the lysosome. MAR00792 (EC 2.8.2.11), encoded by GAL3ST1. Closed in the default model.
- D-galactosyl-N-acylsphingosine + H2O => ceramide pool + glucose in the lysosome. MAR00793 (EC 3.2.1.46), encoded by GALC.